Phenylalanine, tyrosine and tryptophan biosynthesis in Lacticaseibacillus paracasei subsp. paracasei Lpp70
Subsystem of Lactobacillus paracasei subsp. paracasei Lpp70 (Tjmoutinho/Lactobacillus), a genome-scale metabolic model of Lacticaseibacillus paracasei subsp. paracasei Lpp70. It holds 7 reactions and 8 genes.
The model file names no subsystems; reactions are grouped by the subsystem or pathway that their identifiers have in BiGG, VMH, KEGG or MetaCyc, so a group may be only a fragment of its pathway.

- NADP + Shikimate ⇌ NADPH + H+ + 3-Dehydroshikimate in the cytosol. Shikimate:NADP+ 3-oxidoreductase (EC 1.1.1.25, 1.1.1.282), encoded by 1256198_._3_._peg_._714 or 1256198_._3_._peg_._716.
- Oxaloacetate + Pretyrosine ⇌ L-Aspartate + Prephenate in the cytosol. L-arogenate:2-oxoglutarate aminotransferase (EC 2.6.1.57, 2.6.1.78), encoded by 1256198_._3_._peg_._1285.
- Anthranilate + PRPP → PPi + H+ + N-5-phosphoribosyl-anthranilate in the cytosol. N-(5-Phospho-D-ribosyl)anthranilate:pyrophosphate phosphoribosyl-transferase (EC 2.4.2.18), encoded by 1256198_._3_._peg_._334.
- N-5-phosphoribosyl-anthranilate ⇌ 1-(2-carboxyphenylamino)-1-deoxyribulose 5-phosphate in the cytosol. N-(5-Phospho-beta-D-ribosyl)anthranilate ketol-isomerase (EC 5.3.1.24), encoded by 1256198_._3_._peg_._332.
- H+ + 1-(2-carboxyphenylamino)-1-deoxyribulose 5-phosphate → H2O + CO2 + Indoleglycerol phosphate in the cytosol. 1-(2-Carboxyphenylamino)-1-deoxy-D-ribulose-5-phosphate carboxy-lyase(cyclizing) (EC 4.1.1.48), encoded by 1256198_._3_._peg_._333.
- Indoleglycerol phosphate ⇌ Glyceraldehyde3-phosphate + indol in the cytosol. (1S,2R)-1-C-(indol-3-yl)glycerol 3-phosphate D-glyceraldehyde-3-phosphate-lyase (EC 4.1.2.8, 4.2.1.20), encoded by 1256198_._3_._peg_._330 and 1256198_._3_._peg_._331.
- L-Serine + indol → H2O + L-Tryptophan in the cytosol. L-serine hydro-lyase (adding indole; L-tryptophan-forming) (EC 4.2.1.122, 4.2.1.20), encoded by 1256198_._3_._peg_._330 and 1256198_._3_._peg_._331.